One subsystem of SRR9275484.asm1 (Gibbons-Lab/2021_microbiome_course_data), a genome-scale metabolic model of an organism or community that the file does not name: 3 reactions and 6 genes.
The model file names no subsystems; reactions are grouped by the subsystem or pathway that their identifiers have in BiGG, VMH, KEGG or MetaCyc, so a group may be only a fragment of its pathway.

- FMN C17H19N4O9P + H2O → Phosphate + Riboflavin C17H20N4O6 in the cytosol. Acid phosphatase (FMN) (EC 3.1.3.102, 3.1.3.2), encoded by k141_116_46 or k141_123_21 or k141_88_55 or k141_98_65.
- GTP + 3 H2O → 2 5 Diamino 6 hydroxy 4 5 phosphoribosylamino pyrimidine + Formate + 2 H+ + Diphosphate in the cytosol. GTP cyclohydrolase II, encoded by k141_39_20.
- 2 5 Diamino 6 hydroxy 4 5 phosphoribosylamino pyrimidine + H2O + H+ → 5-Amino-6-(5'-phosphoribosylamino)uracil + Ammonium in the cytosol. Diaminohydroxyphosphoribosylaminopyrimidine deaminase, encoded by k141_73_282.

Genes: k141_116_46, k141_123_21, k141_88_55, k141_98_65, k141_73_282, k141_39_20

Subsystem: Riboflavin metabolism